A KEGG organism pathway
Organism: Aliarcobacter butzleri ED-1 (Prokaryotes > Bacteria > Campylobacterota > Aliarcobacter)
Derived from the reference map by orthology, which does not show that the pathway is active here.

Reaction sequence 1:
Step 1: Acetyl-[acyl-carrier protein] + Malonyl-[acyl-carrier protein] => Acetoacetyl-[acp]. Acetyl-[acyl-carrier protein] + Malonyl-[acyl-carrier protein] <=> Acetoacetyl-[acp] + CO2 + Acyl-carrier protein (R04355, EC 2.3.1.179). Catalysed by 3-oxoacyl-[acyl-carrier-protein] synthase II: ABED_1863.
Step 2: Acetoacetyl-[acp] => (3R)-3-Hydroxybutanoyl-[acyl-carrier protein]. (3R)-3-Hydroxybutanoyl-[acyl-carrier protein] + NADP+ <=> Acetoacetyl-[acp] + NADPH + H+ (R04533, EC 1.1.1.100). Catalysed by 3-oxoacyl-[acyl-carrier protein] reductase: ABED_1865.
Step 3: (3R)-3-Hydroxybutanoyl-[acyl-carrier protein] => But-2-enoyl-[acyl-carrier protein]. (3R)-3-Hydroxybutanoyl-[acyl-carrier protein] <=> But-2-enoyl-[acyl-carrier protein] + H2O (R04428, EC 4.2.1.59). Catalysed by 3-hydroxyacyl-[acyl-carrier-protein] dehydratase: ABED_2026.
Step 4: But-2-enoyl-[acyl-carrier protein] => Butyryl-[acp]. Butyryl-[acp] + NAD+ <=> But-2-enoyl-[acyl-carrier protein] + NADH + H+ (R04429, EC 1.3.1.9). Catalysed by enoyl-[acyl-carrier protein] reductase I: ABED_1930. Alternatively: Butyryl-[acp] + NADP+ <=> But-2-enoyl-[acyl-carrier protein] + NADPH + H+ (R04430, EC 1.3.1.10). Catalysed by enoyl-[acyl-carrier protein] reductase I: ABED_1930.
Step 5: Butyryl-[acp] + Malonyl-[acyl-carrier protein] => 3-Oxohexanoyl-[acp]. Butyryl-[acp] + Malonyl-[acyl-carrier protein] <=> 3-Oxohexanoyl-[acp] + CO2 + Acyl-carrier protein (R04952, EC 2.3.1.179). Catalysed by 3-oxoacyl-[acyl-carrier-protein] synthase II: ABED_1863.
Step 6: 3-Oxohexanoyl-[acp] => (3R)-3-Hydroxyhexanoyl-[acyl-carrier protein]. (3R)-3-Hydroxyhexanoyl-[acyl-carrier protein] + NADP+ <=> 3-Oxohexanoyl-[acp] + NADPH + H+ (R04953, EC 1.1.1.100). Catalysed by 3-oxoacyl-[acyl-carrier protein] reductase: ABED_1865.
Step 7: (3R)-3-Hydroxyhexanoyl-[acyl-carrier protein] => trans-Hex-2-enoyl-[acp]. (3R)-3-Hydroxyhexanoyl-[acyl-carrier protein] <=> trans-Hex-2-enoyl-[acp] + H2O (R04954, EC 4.2.1.59). Catalysed by 3-hydroxyacyl-[acyl-carrier-protein] dehydratase: ABED_2026.
Step 8: trans-Hex-2-enoyl-[acp] => Hexanoyl-[acp]. Hexanoyl-[acp] + NAD+ <=> trans-Hex-2-enoyl-[acp] + NADH + H+ (R04955, EC 1.3.1.9). Catalysed by enoyl-[acyl-carrier protein] reductase I: ABED_1930. Alternatively: Hexanoyl-[acp] + NADP+ <=> trans-Hex-2-enoyl-[acp] + NADPH + H+ (R04956, EC 1.3.1.10). Catalysed by enoyl-[acyl-carrier protein] reductase I: ABED_1930.
Step 9: Hexanoyl-[acp] + Malonyl-[acyl-carrier protein] => 3-Oxooctanoyl-[acp]. Hexanoyl-[acp] + Malonyl-[acyl-carrier protein] <=> 3-Oxooctanoyl-[acp] + CO2 + Acyl-carrier protein (R04957, EC 2.3.1.179). Catalysed by 3-oxoacyl-[acyl-carrier-protein] synthase II: ABED_1863.
Step 10: 3-Oxooctanoyl-[acp] => (3R)-3-Hydroxyoctanoyl-[acyl-carrier protein]. (3R)-3-Hydroxyoctanoyl-[acyl-carrier protein] + NADP+ <=> 3-Oxooctanoyl-[acp] + NADPH + H+ (R04536, EC 1.1.1.100). Catalysed by 3-oxoacyl-[acyl-carrier protein] reductase: ABED_1865.
Step 11: (3R)-3-Hydroxyoctanoyl-[acyl-carrier protein] => trans-Oct-2-enoyl-[acp]. (3R)-3-Hydroxyoctanoyl-[acyl-carrier protein] <=> trans-Oct-2-enoyl-[acp] + H2O (R04537, EC 4.2.1.59). Catalysed by 3-hydroxyacyl-[acyl-carrier-protein] dehydratase: ABED_2026.
Step 12: trans-Oct-2-enoyl-[acp] => Octanoyl-[acp]. Octanoyl-[acp] + NAD+ <=> trans-Oct-2-enoyl-[acp] + NADH + H+ (R04958, EC 1.3.1.9). Catalysed by enoyl-[acyl-carrier protein] reductase I: ABED_1930. Alternatively: Octanoyl-[acp] + NADP+ <=> trans-Oct-2-enoyl-[acp] + NADPH + H+ (R04959, EC 1.3.1.10). Catalysed by enoyl-[acyl-carrier protein] reductase I: ABED_1930.
Step 13: Octanoyl-[acp] + Malonyl-[acyl-carrier protein] => 3-Oxodecanoyl-[acp]. Octanoyl-[acp] + Malonyl-[acyl-carrier protein] <=> 3-Oxodecanoyl-[acp] + CO2 + Acyl-carrier protein (R04960, EC 2.3.1.179). Catalysed by 3-oxoacyl-[acyl-carrier-protein] synthase II: ABED_1863.
Step 14: 3-Oxodecanoyl-[acp] => (3R)-3-Hydroxydecanoyl-[acyl-carrier protein]. (3R)-3-Hydroxydecanoyl-[acyl-carrier protein] + NADP+ <=> 3-Oxodecanoyl-[acp] + NADPH (R04534, EC 1.1.1.100). Catalysed by 3-oxoacyl-[acyl-carrier protein] reductase: ABED_1865.
Step 15: (3R)-3-Hydroxydecanoyl-[acyl-carrier protein] => trans-Dec-2-enoyl-[acp]. (3R)-3-Hydroxydecanoyl-[acyl-carrier protein] <=> trans-Dec-2-enoyl-[acp] + H2O (R04535, EC 4.2.1.59). Catalysed by 3-hydroxyacyl-[acyl-carrier-protein] dehydratase: ABED_2026.
Step 16: trans-Dec-2-enoyl-[acp] => Decanoyl-[acp]. Decanoyl-[acp] + NAD+ <=> trans-Dec-2-enoyl-[acp] + NADH + H+ (R04961, EC 1.3.1.9). Catalysed by enoyl-[acyl-carrier protein] reductase I: ABED_1930. Alternatively: Decanoyl-[acp] + NADP+ <=> trans-Dec-2-enoyl-[acp] + NADPH + H+ (R04962, EC 1.3.1.10). Catalysed by enoyl-[acyl-carrier protein] reductase I: ABED_1930.
Step 17: Decanoyl-[acp] + Malonyl-[acyl-carrier protein] => 3-Oxododecanoyl-[acp]. Decanoyl-[acp] + Malonyl-[acyl-carrier protein] <=> 3-Oxododecanoyl-[acp] + CO2 + Acyl-carrier protein (R04963, EC 2.3.1.179). Catalysed by 3-oxoacyl-[acyl-carrier-protein] synthase II: ABED_1863.
Step 18: 3-Oxododecanoyl-[acp] => (3R)-3-Hydroxydodecanoyl-[acyl-carrier protein]. (3R)-3-Hydroxydodecanoyl-[acyl-carrier protein] + NADP+ <=> 3-Oxododecanoyl-[acp] + NADPH + H+ (R04964, EC 1.1.1.100). Catalysed by 3-oxoacyl-[acyl-carrier protein] reductase: ABED_1865.
Step 19: (3R)-3-Hydroxydodecanoyl-[acyl-carrier protein] => trans-Dodec-2-enoyl-[acp]. (3R)-3-Hydroxydodecanoyl-[acyl-carrier protein] <=> trans-Dodec-2-enoyl-[acp] + H2O (R04965, EC 4.2.1.59). Catalysed by 3-hydroxyacyl-[acyl-carrier-protein] dehydratase: ABED_2026.
Step 20: trans-Dodec-2-enoyl-[acp] => Dodecanoyl-[acyl-carrier protein]. Dodecanoyl-[acyl-carrier protein] + NAD+ <=> trans-Dodec-2-enoyl-[acp] + NADH + H+ (R04724, EC 1.3.1.9). Catalysed by enoyl-[acyl-carrier protein] reductase I: ABED_1930. Alternatively: Dodecanoyl-[acyl-carrier protein] + NADP+ <=> trans-Dodec-2-enoyl-[acp] + NADPH + H+ (R04725, EC 1.3.1.10). Catalysed by enoyl-[acyl-carrier protein] reductase I: ABED_1930.
Step 21: Dodecanoyl-[acyl-carrier protein] + Malonyl-[acyl-carrier protein] => 3-Oxotetradecanoyl-[acp]. Dodecanoyl-[acyl-carrier protein] + Malonyl-[acyl-carrier protein] <=> 3-Oxotetradecanoyl-[acp] + CO2 + Acyl-carrier protein (R04726, EC 2.3.1.179). Catalysed by 3-oxoacyl-[acyl-carrier-protein] synthase II: ABED_1863.
Step 22: 3-Oxotetradecanoyl-[acp] => (3R)-3-Hydroxytetradecanoyl-[acyl-carrier protein]. (3R)-3-Hydroxytetradecanoyl-[acyl-carrier protein] + NADP+ <=> 3-Oxotetradecanoyl-[acp] + NADPH + H+ (R04566, EC 1.1.1.100). Catalysed by 3-oxoacyl-[acyl-carrier protein] reductase: ABED_1865.
Step 23: (3R)-3-Hydroxytetradecanoyl-[acyl-carrier protein] => trans-Tetradec-2-enoyl-[acp]. (3R)-3-Hydroxytetradecanoyl-[acyl-carrier protein] <=> trans-Tetradec-2-enoyl-[acp] + H2O (R04568, EC 4.2.1.59). Catalysed by 3-hydroxyacyl-[acyl-carrier-protein] dehydratase: ABED_2026.
Step 24: trans-Tetradec-2-enoyl-[acp] => Tetradecanoyl-[acp]. Tetradecanoyl-[acp] + NAD+ <=> trans-Tetradec-2-enoyl-[acp] + NADH + H+ (R04966, EC 1.3.1.9). Catalysed by enoyl-[acyl-carrier protein] reductase I: ABED_1930. Alternatively: Tetradecanoyl-[acp] + NADP+ <=> trans-Tetradec-2-enoyl-[acp] + NADPH + H+ (R04967, EC 1.3.1.10). Catalysed by enoyl-[acyl-carrier protein] reductase I: ABED_1930.
Step 25: Tetradecanoyl-[acp] + Malonyl-[acyl-carrier protein] => 3-Oxohexadecanoyl-[acp]. Tetradecanoyl-[acp] + Malonyl-[acyl-carrier protein] <=> 3-Oxohexadecanoyl-[acp] + CO2 + Acyl-carrier protein (R04968, EC 2.3.1.179). Catalysed by 3-oxoacyl-[acyl-carrier-protein] synthase II: ABED_1863.
Step 26: 3-Oxohexadecanoyl-[acp] => (3R)-3-Hydroxypalmitoyl-[acyl-carrier protein]. (3R)-3-Hydroxypalmitoyl-[acyl-carrier protein] + NADP+ <=> 3-Oxohexadecanoyl-[acp] + NADPH + H+ (R04543, EC 1.1.1.100). Catalysed by 3-oxoacyl-[acyl-carrier protein] reductase: ABED_1865.
Step 27: (3R)-3-Hydroxypalmitoyl-[acyl-carrier protein] => trans-Hexadec-2-enoyl-[acp]. (3R)-3-Hydroxypalmitoyl-[acyl-carrier protein] <=> trans-Hexadec-2-enoyl-[acp] + H2O (R04544, EC 4.2.1.59). Catalysed by 3-hydroxyacyl-[acyl-carrier-protein] dehydratase: ABED_2026.
Step 28: trans-Hexadec-2-enoyl-[acp] => Hexadecanoyl-[acp]. Hexadecanoyl-[acp] + NAD+ <=> trans-Hexadec-2-enoyl-[acp] + NADH + H+ (R04969, EC 1.3.1.9). Catalysed by enoyl-[acyl-carrier protein] reductase I: ABED_1930. Alternatively: Hexadecanoyl-[acp] + NADP+ <=> trans-Hexadec-2-enoyl-[acp] + NADPH + H+ (R04970, EC 1.3.1.10). Catalysed by enoyl-[acyl-carrier protein] reductase I: ABED_1930.

Reaction sequence 2 (genes listed for only part of it):
Step 1: Acetyl-CoA => Malonyl-CoA. ATP + Acetyl-CoA + HCO3- <=> ADP + Orthophosphate + Malonyl-CoA (R00742, EC 6.4.1.2). Catalysed by acetyl-CoA carboxylase, biotin carboxylase subunit: ABED_0041; acetyl-CoA carboxylase carboxyl transferase subunit alpha: ABED_1862; acetyl-CoA carboxylase carboxyl transferase subunit beta: ABED_0421; acetyl-CoA carboxylase biotin carboxyl carrier protein: ABED_0040.
Step 2: Malonyl-CoA => Malonyl-[acyl-carrier protein]. Malonyl-CoA + Acyl-carrier protein <=> CoA + Malonyl-[acyl-carrier protein] (R01626, EC 2.3.1.39). Catalysed by [acyl-carrier-protein] S-malonyltransferase: ABED_1471.
Step 3: From the substrate of step 1: Acetyl-CoA => Acetyl-[acyl-carrier protein]. Reaction R01624. No gene is listed for this step.
Step 4: Acetyl-[acyl-carrier protein] + Malonyl-[acyl-carrier protein] => Acetoacetyl-[acp]. Reaction R04355 (ABED_1863), as in step 1 of reaction sequence 1.
Alternative to steps 3-4: Acetyl-CoA + Malonyl-[acyl-carrier protein] => Acetoacetyl-[acp]. Acetyl-CoA + Malonyl-[acyl-carrier protein] <=> Acetoacetyl-[acp] + CoA + CO2 (R10707, EC 2.3.1.180). Catalysed by 3-oxoacyl-[acyl-carrier-protein] synthase III: ABED_0278.

Further reactions:
Hexadecanoyl-[acp] => 3-Oxostearoyl-[acp]. Hexadecanoyl-[acp] + Malonyl-[acyl-carrier protein] <=> 3-Oxostearoyl-[acp] + Acyl-carrier protein + CO2 (R07762, EC 2.3.1.179). Catalysed by 3-oxoacyl-[acyl-carrier-protein] synthase II: ABED_1863.
3-Oxostearoyl-[acp] => (3R)-3-Hydroxyoctadecanoyl-[acyl-carrier protein]. 3-Oxostearoyl-[acp] + NADPH + H+ <=> (3R)-3-Hydroxyoctadecanoyl-[acyl-carrier protein] + NADP+ (R07763, EC 1.1.1.100). Catalysed by 3-oxoacyl-[acyl-carrier protein] reductase: ABED_1865.
(3R)-3-Hydroxyoctadecanoyl-[acyl-carrier protein] => (2E)-Octadecenoyl-[acp]. (3R)-3-Hydroxyoctadecanoyl-[acyl-carrier protein] <=> (2E)-Octadecenoyl-[acp] + H2O (R07764, EC 2.3.1.-, 4.2.1.-). Catalysed by 3-hydroxyacyl-[acyl-carrier-protein] dehydratase: ABED_2026.
(2E)-Octadecenoyl-[acp] => Octadecanoyl-[acyl-carrier protein]. (2E)-Octadecenoyl-[acp] + NADH + H+ <=> Octadecanoyl-[acyl-carrier protein] + NAD+ (R07765, EC 1.3.1.9). Catalysed by enoyl-[acyl-carrier protein] reductase I: ABED_1930.

Name of this pathway: Fatty acid metabolism - Aliarcobacter butzleri ED-1
KEGG pathway abt01212
Class: Pathway map

Modules complete in this genome:
Fatty acid biosynthesis, initiation (M00082)
Fatty acid biosynthesis, elongation (M00083)

Related pathways:
Citrate cycle (TCA cycle)
